Pantothenate and CoA biosynthesis in Lactobacillus crispatus
Subsystem of Lactobacillus crispatus strain VMC6 (Tjmoutinho/Lactobacillus), a genome-scale metabolic model of Lactobacillus crispatus. It holds 9 reactions and 6 genes.
The model file names no subsystems; reactions are grouped by the subsystem or pathway that their identifiers have in BiGG, VMH, KEGG or MetaCyc, so a group may be only a fragment of its pathway.

reaction | equation | compartment | EC | gene rule | PMID
ATP:pantothenate 4'-phosphotransferase | ATP + PAN <-> ADP + H+ + 4-phosphopantothenate | cytosol | 2.7.1.33 | (47770_._30_._peg_._2202 or 47770_._30_._peg_._554) or (47770_._30_._peg_._2202 or 47770_._30_._peg_._554) | -
(R)-4'-Phosphopantothenate:L-cysteine ligase | CTP + L-Cysteine + 4-phosphopantothenate -> PPi + CMP + 2 H+ + (R)-4'-Phosphopantothenoyl-L-cysteine | cytosol | 6.3.2.5 | 47770_._30_._peg_._2353 | -
ATP:pantothenate 4'-phosphotransferase | ATP + N-Pantothenoylcysteine <-> ADP + H+ + (R)-4'-Phosphopantothenoyl-L-cysteine | cytosol | 2.7.1.33 | 47770_._30_._peg_._2202 or 47770_._30_._peg_._554 | -
N-[(R)-4'-Phosphopantothenoyl]-L-cysteine carboxy-lyase | H+ + (R)-4'-Phosphopantothenoyl-L-cysteine -> CO2 + Phosphopantetheine | cytosol | 4.1.1.36 | 47770_._30_._peg_._2353 and 47770_._30_._peg_._2353 | -
ATP:pantetheine-4'-phosphate adenylyltransferase | ATP + Phosphopantetheine <-> PPi + Dephospho-CoA | cytosol | 2.7.7.3 | 47770_._30_._peg_._557 or 47770_._30_._peg_._627 | -
ATP:dephospho-CoA 3'-phosphotransferase | ATP + Dephospho-CoA -> ADP + CoA + H+ | cytosol | 2.7.1.24 | 47770_._30_._peg_._1550 | -
ATP:pantothenate 4'-phosphotransferase | ATP + Pantetheine <-> ADP + H+ + Phosphopantetheine | cytosol | 2.7.1.33, 2.7.1.34 | 47770_._30_._peg_._2202 or 47770_._30_._peg_._554 | -
[Acyl-carrier-protein] 4'-pantetheine-phosphohydrolase | 2 H+ + Phosphopantetheine + apo-ACP -> H2O + ACP | cytosol | 3.1.4.14 | - | -
(R)-4'-Phosphopantothenate:L-cysteine ligase | ATP + L-Cysteine + 4-phosphopantothenate -> PPi + AMP + 2 H+ + (R)-4'-Phosphopantothenoyl-L-cysteine | cytosol | 6.3.2.5, 6.3.2.51 | 47770_._30_._peg_._2353 | -